One subsystem of AGORA2 Klebsiella pneumoniae subsp pneumoniae WGLW5, a genome-scale metabolic model of Klebsiella pneumoniae subsp pneumoniae WGLW5, version 2.01: 30 reactions and 31 genes.
Reactions are grouped by the subsystem they have in other AGORA2 strains.

reaction | equation | compartment | EC | gene rule | PMID
3-deoxy-D-manno-octulosonic-acid 8-phosphate synthease, reversible | D-Arabinose 5-phosphate + Water + Phosphoenolpyruvate ⇌ 3-Deoxy-D-manno-octulosonate 8-phosphate + hydrogenphosphate | cytoplasm | 2.5.1.55 | HMPREF1308_RS15160 | -
3-deoxy-manno-octulosonate-8-phosphatase | Water + 3-Deoxy-D-manno-octulosonate 8-phosphate → 3-Deoxy-D-manno-2-octulosonate + hydrogenphosphate | cytoplasm | 3.1.3.45 | WP_002918405.1 or HMPREF1308_RS08110 | -
3-deoxy-manno-octulosonate cytidylyltransferase | CTP + 3-Deoxy-D-manno-2-octulosonate → CMP-3-deoxy-D-manno-octulosonate + Diphosphate | cytoplasm | 2.7.7.38 | WP_002898180.1 or HMPREF1308_RS21445 or WP_002889318.1 or HMPREF1308_RS25195 | -
3-deoxy-D-manno-octulosonic acid transferase | CMP-3-deoxy-D-manno-octulosonate + KDO-lipid IV(A) ⇌ CMP + proton + KDO(2)-lipid IV(A) | cytoplasm | 2.4.99.13 | - | -
Endotoxin Synthesis (lauroyl transferase) | Dodecanoyl-ACP (n-C12:0ACP) + KDO(2)-lipid IV(A) → acyl carrier protein + KDO(2)-lipid IV(A) with laurate | cytoplasm | 2.3.1.- | WP_002892400.1 or HMPREF1308_RS14495 or WP_004140735.1 or HMPREF1308_RS20785 or HMPREF1308_RS23710 or HMPREF1308_RS20300 | -
Endotoxin Synthesis (myristoyl transferase) | KDO(2)-lipid IV(A) with laurate + Myristoyl-ACP (n-C14:0ACP) → acyl carrier protein + KDO(2)-lipid (A) | cytoplasm | 2.3.1.- | WP_004175421.1 | -
heptosyltransferase I (LPS core synthesis) | ADP-L-glycero-D-manno-heptose + KDO(2)-lipid (A) → ADP + proton + heptosyl-kdo2-lipidA | cytoplasm | 2.4.1.- | HMPREF1308_RS06425 | -
heptosyltransferase II (LPS core synthesis) | ADP-L-glycero-D-manno-heptose + heptosyl-kdo2-lipidA → ADP + proton + heptosyl-heptosyl-kdo2-lipidA | cytoplasm | 2.4.1.- | HMPREF1308_RS06430 | -
LPS heptose kinase I (LPS core synthesis) | ATP + heptosyl-heptosyl-kdo2-lipidA → ADP + proton + phospho-heptosyl-heptosyl-kdo2-lipidA | cytoplasm | 2.7.1.166 | - | -
heptosyltransferase III (LPS core synthesis) | ADP-L-glycero-D-manno-heptose + phospho-heptosyl-heptosyl-kdo2-lipidA → ADP + proton + heptosyl-phospho-heptosyl-heptosyl-kdo2-lipidA | cytoplasm | 2.4.1.- | HMPREF1308_RS06400 | -
LPS heptose kinase II (LPS core synthesis) | ATP + heptosyl-phospho-heptosyl-heptosyl-kdo2-lipidA → ADP + proton + phospho-heptosyl-phospho-heptosyl-heptosyl-kdo2-lipidA | cytoplasm | 2.7.1.167 | - | -
3-deoxy-D-manno-octulosonic acid transferase III (LPS core biosynthesis) | CMP-3-deoxy-D-manno-octulosonate + phospho-heptosyl-phospho-heptosyl-heptosyl-kdo2-lipidA → CMP + proton + kdo-phospho-heptosyl-phospho-heptosyl-heptosyl-kdo2-lipidA | cytoplasm | 2.4.99.12 | HMPREF1308_RS06420 | -
rhamnosyltransferase I (LPS core biosynthesis) | dTDP-L-rhamnose + kdo-phospho-heptosyl-phospho-heptosyl-heptosyl-kdo2-lipidA → dTDP + proton + inner core oligosaccharide lipid A (E coli) | cytoplasm | 2.4.1.- | - | -
glucosyltransferase I (LPS core synthesis) | inner core oligosaccharide lipid A (E coli) + UDPglucose → glucosyl-inner core oligosaccharide lipid A + proton + UDP | cytoplasm | 2.4.1.- | HMPREF1308_RS06395 | -
galactosyltransferase I (LPS core synthesis) | glucosyl-inner core oligosaccharide lipid A + UDPglucose → galactosyl-glucosyl-inner core oligosaccharide lipid A + proton + UDP | cytoplasm | 2.4.1.- | - | -
glucosyltransferase II (LPS core synthesis) | galactosyl-glucosyl-inner core oligosaccharide lipid A + UDPglucose → glucosyl-galactosyl-glucosyl-inner core oligosaccharide lipid A + proton + UDP | cytoplasm | 2.4.1.- | - | -
glucosyltransferase III (LPS core synthesis) | glucosyl-galactosyl-glucosyl-inner core oligosaccharide lipid A + UDPglucose → glucosyl-glucosyl-galactosyl-glucosyl-inner core oligosaccharide lipid A + proton + UDP | cytoplasm | 2.4.1.- | - | -
heptosyltransferase IV (LPS core synthesis) | ADP-L-glycero-D-manno-heptose + glucosyl-glucosyl-galactosyl-glucosyl-inner core oligosaccharide lipid A → ADP + core oligosaccharide lipid A + proton | cytoplasm | 2.4.1.56 | - | -
3-deoxy-D-manno-octulosonic acid transferase | CMP-3-deoxy-D-manno-octulosonate + 2,3,23-Tetrakis(beta-hydroxymyristoyl)-D-glucosaminyl-1,6-beta-D-glucosamine 1,4-bisphosphate → CMP + proton + KDO-lipid IV(A) | cytoplasm | 2.4.99.12 | - | -
sedoheptulose 7-phosphate isomerase (reversible) | Sedoheptulose 7-phosphate ⇌ D-Glycero-D-manno-heptose 7-phosphate | cytoplasm | 5.3.1.- | - | -
D-glycero-D-manno-heptose 7-phosphate kinase | ATP + D-Glycero-D-manno-heptose 7-phosphate → ADP + D-Glycero-D-manno-heptose 1,7-bisphosphate + proton | cytoplasm | 2.7.1.167, 2.7.7.70 | - | -
D-glycero-D-manno-heptose 1,7-bisphosphate phosphatase | D-Glycero-D-manno-heptose 1,7-bisphosphate + Water → D-Glycero-D-manno-heptose 1-phosphate + hydrogenphosphate | cytoplasm | 3.1.3.82, 3.1.3.83 | HMPREF1308_RS25065 or WP_002911505.1 | -
D-glycero-D-manno-hepose 1-phosphate adenyltransferase | ATP + D-Glycero-D-manno-heptose 1-phosphate + proton → ADP-D-glycero-D-manno-heptose + Diphosphate | cytoplasm | 2.7.1.167, 2.7.7.70 | - | -
ADP-D-glycero-D-manno-heptose epimerase | ADP-D-glycero-D-manno-heptose → ADP-L-glycero-D-manno-heptose | cytoplasm | 5.1.3.20 | HMPREF1308_RS06435 | -
dTDP-4-dehydrorhamnose reductase, reversible | dTDP-4-dehydro-6-deoxy-L-mannose(2-) + proton + Nicotinamide adenine dinucleotide phosphate - reduced ⇌ dTDP-L-rhamnose + Nicotinamide adenine dinucleotide phosphate | cytoplasm | 1.1.1.133 | - | -
UDP-3-O-acetylglucosamine deacetylase | Water + UDP-3-O-(3-hydroxytetradecanoyl)-N-acetylglucosamine → Acetate + UDP-3-O-(3-hydroxytetradecanoyl)-D-glucosamine | cytoplasm | 3.5.1.108 | WP_002888632.1 or HMPREF1308_RS25640 | -
UDP-3-O-(3-hydroxymyristoyl)glucosamine acyltransferase | (R)-3-Hydroxytetradecanoyl-[acyl-carrier protein] + UDP-3-O-(3-hydroxytetradecanoyl)-D-glucosamine → acyl carrier protein + proton + UDP-2,3-bis(3-hydroxytetradecanoyl)glucosamine | cytoplasm | 2.3.1.191 | HMPREF1308_RS25175 | -
Lipid A disaccaride synthase | 2,3-Bis(3-hydroxytetradecanoyl)-beta-D-glucosaminyl 1-phosphate + UDP-2,3-bis(3-hydroxytetradecanoyl)glucosamine → proton + Lipid A Disaccharide + UDP | cytoplasm | 2.4.1.182 | WP_002889374.1 or HMPREF1308_RS25160 | -
Tetraacyldisaccharide 4kinase | ATP + Lipid A Disaccharide → ADP + proton + 2,3,23-Tetrakis(beta-hydroxymyristoyl)-D-glucosaminyl-1,6-beta-D-glucosamine 1,4-bisphosphate | cytoplasm | 2.7.1.130 | HMPREF1308_RS21460 or WP_004183546.1 | -
UDP-sugar hydrolase | Water + UDP-2,3-bis(3-hydroxytetradecanoyl)glucosamine → 2 proton + 2,3-Bis(3-hydroxytetradecanoyl)-beta-D-glucosaminyl 1-phosphate + UMP | cytoplasm | 3.6.1.45 | WP_004183232.1 or HMPREF1308_RS23770 | -

Genes: HMPREF1308_RS06435, WP_002892400.1, HMPREF1308_RS14495, WP_004140735.1, HMPREF1308_RS20785, HMPREF1308_RS23710, HMPREF1308_RS20300, WP_004175421.1, HMPREF1308_RS06395, HMPREF1308_RS25065, WP_002911505.1, HMPREF1308_RS06425, HMPREF1308_RS06430, HMPREF1308_RS06400, WP_002898180.1, HMPREF1308_RS21445, WP_002889318.1, HMPREF1308_RS25195, WP_002918405.1, HMPREF1308_RS08110, HMPREF1308_RS15160, WP_002889374.1, HMPREF1308_RS25160, HMPREF1308_RS06420, HMPREF1308_RS21460, WP_004183546.1, HMPREF1308_RS25175, WP_002888632.1, HMPREF1308_RS25640, WP_004183232.1, HMPREF1308_RS23770

Subsystem: Lipopolysaccharide biosynthesis